blankName (saracardoso/Metabolic_Models): Transport reactions (part 12 of 21)
Organism: Homo sapiens
4034 reactions and 586 genes.

reaction | equation | compartment | EC | gene rule | PMID
MAR05362 | propanoyl-CoA [cytosol] -> propanoyl-CoA [peroxisome] | several | - | - | - Closed in the default model.
MAR05453 | Na+ [cytosol] -> Na+ [peroxisome] | several | - | - | - Closed in the default model.
MAR07590 | acylglycerone-phosphate [cytosol] <-> acylglycerone-phosphate [peroxisome] | several | - | - | -
MAR07596 | alkyl-glycerone-3-phosphate [cytosol] <-> alkyl-glycerone-3-phosphate [peroxisome] | several | - | - | -
MAR07707 | glyoxalate [cytosol] -> glyoxalate [peroxisome] | several | - | - | - Closed in the default model.
MAR07771 | NAD+ [peroxisome] -> NAD+ [cytosol] | several | - | - | - Closed in the default model.
MAR07775 | NADH [cytosol] -> NADH [peroxisome] | several | - | - | - Closed in the default model.
MAR07777 | NADP+ [peroxisome] -> NADP+ [cytosol] | several | - | - | -
MAR07779 | NADPH [cytosol] -> NADPH [peroxisome] | several | - | - | -
MAR07782 | ADP [cytosol] -> ADP [peroxisome] | several | - | - | - Closed in the default model.
MAR07783 | AMP [cytosol] -> AMP [peroxisome] | several | - | - | - Closed in the default model.
MAR07785 | ATP [cytosol] -> ATP [peroxisome] | several | - | - | - Closed in the default model.
MAR07788 | FADH2 [cytosol] -> FADH2 [peroxisome] | several | - | - | - Closed in the default model.
MAR07790 | FAD [cytosol] -> FAD [peroxisome] | several | - | - | - Closed in the default model.
MAR08020 | 1-piperideine-6-carboxylate [cytosol] -> 1-piperideine-6-carboxylate [peroxisome] | several | - | - | - Closed in the default model.
MAR08359 | acetaldehyde [cytosol] -> acetaldehyde [peroxisome] | several | - | - | - Closed in the default model.
MAR08414 | O2- [cytosol] <-> O2- [peroxisome] | several | - | - | -
MAR08754 | hypoxanthine [cytosol] -> hypoxanthine [peroxisome] | several | - | - | - Closed in the default model.
MAR08756 | ethanol [cytosol] -> ethanol [peroxisome] | several | - | - | - Closed in the default model.
MAR08860 | urate [peroxisome] -> urate [cytosol] | several | - | - | - Closed in the default model.
MAR08926 | NH3 [cytosol] <-> NH3 [peroxisome] | several | - | - | -
MAR09181 | D-arginine [cytosol] <-> D-arginine [peroxisome] | several | - | - | -
MAR09679 | acetate [peroxisome] -> acetate [cytosol] | several | - | - | - Closed in the default model.
MAR09680 | OAA [peroxisome] <-> OAA [cytosol] | several | - | - | -
Transport of Oxaloacetate, Proton Symport | H+ [cytosol] + OAA [cytosol] -> H+ [extracellular] + OAA [extracellular] | several | - | - | 10722937 Closed in the default model.
MAR01090 | acetyl-CoA [cytosol] <-> acetyl-CoA [nucleus] | several | - | - | -
MAR01095 | H+ [cytosol] -> H+ [nucleus] | several | - | - | - Closed in the default model.
MAR04274 | deamido-NAD [cytosol] -> deamido-NAD [nucleus] | several | - | - | - Closed in the default model.
MAR04277 | NH3 [cytosol] -> NH3 [nucleus] | several | - | - | - Closed in the default model.
MAR04535 | CMP-N-acetylneuraminate [cytosol] -> CMP-N-acetylneuraminate [nucleus] | several | - | SLC35A1 | - Closed in the default model.
MAR04893 | H2O [cytosol] <-> H2O [nucleus] | several | - | - | -
MAR04904 | O2 [cytosol] <-> O2 [nucleus] | several | - | - | -
MAR04916 | CoA [cytosol] <-> CoA [nucleus] | several | - | - | 14598172
MAR05422 | PPi [cytosol] <-> PPi [nucleus] | several | - | - | -
MAR05423 | CTP [cytosol] -> CTP [nucleus] | several | - | - | - Closed in the default model.
MAR06617 | thioredoxin [cytosol] -> thioredoxin [nucleus] | several | - | - | - Closed in the default model.
MAR06619 | oxidized thioredoxin [cytosol] -> oxidized thioredoxin [nucleus] | several | - | - | - Closed in the default model.
MAR07653 | 5-pp-inspP5 [cytosol] -> 5-pp-inspP5 [nucleus] | several | - | - | - Closed in the default model.
MAR07664 | biocytin [cytosol] -> biocytin [nucleus] | several | - | - | - Closed in the default model.
MAR07712 | AMP [cytosol] -> AMP [nucleus] | several | - | - | - Closed in the default model.
MAR07763 | H2O2 [cytosol] <-> H2O2 [nucleus] | several | - | - | -
MAR07764 | Pi [cytosol] <-> Pi [nucleus] | several | - | - | -
MAR07765 | SAM [cytosol] <-> SAM [nucleus] | several | - | - | -
MAR07767 | SAH [cytosol] <-> SAH [nucleus] | several | - | - | -
MAR07773 | NAD+ [cytosol] -> NAD+ [nucleus] | several | - | - | - Closed in the default model.
MAR07786 | ATP [cytosol] -> ATP [nucleus] | several | - | - | - Closed in the default model.
MAR07792 | GTP [cytosol] <-> GTP [nucleus] | several | - | - | -
MAR07795 | ITP [cytosol] -> ITP [nucleus] | several | - | - | - Closed in the default model.
MAR07796 | UTP [cytosol] -> UTP [nucleus] | several | - | (NUP160 and NUP133 and NUP37 and NUP98 and NUP107 and NUP43 and NUP85) or NUP50 or NUP188 or NUP93 or NUP88 or NUP155 or NUP153 or NUP214 or NUP210 or NUP42 or NUP54 or NUP58 or NUP210L or RANBP2 or NUP205 or NUP35 or NUP62CL or NUP62 or LENG9 | - Closed in the default model.
MAR07855 | dITP [cytosol] -> dITP [nucleus] | several | - | - | - Closed in the default model.
MAR07857 | dTTP [cytosol] -> dTTP [nucleus] | several | - | - | - Closed in the default model.
MAR07860 | dCTP [cytosol] <-> dCTP [nucleus] | several | - | - | -
MAR07877 | dIDP [cytosol] -> dIDP [nucleus] | several | - | - | - Closed in the default model.
MAR08024 | [protein]-L-lysine [cytosol] -> [protein]-L-lysine [nucleus] | several | - | - | - Closed in the default model.
MAR08028 | [protein]-N6,N6,N6-trimethyl-L-lysine [nucleus] -> [protein]-N6,N6,N6-trimethyl-L-lysine [endoplasmic reticulum] | several | - | - | -
MAR08082 | cGMP [cytosol] -> cGMP [nucleus] | several | - | - | - Closed in the default model.
MAR08412 | O2- [cytosol] <-> O2- [nucleus] | several | - | - | -
MAR08639 | DNA [cytosol] <-> DNA [nucleus] | several | - | NUP160 and TPR and NDC1 and NUP133 and NUP37 and SEH1L and NUP50 and AAAS and NUP188 and RAE1 and NUP93 and NUP88 and NUP98 and NUP107 and NUP155 and GLE1 and NUP43 and NUP153 and NUP85 and NUP214 and NUP210 and NUP42 and NUP54 and NUP58 and RANBP2 and AHCTF1 and NUP205 and SEC13 and DDX19B and NUP35 and POM121 and NUP62 | -
MAR08789 | nicotinamide D-ribonucleotide [cytosol] -> nicotinamide D-ribonucleotide [nucleus] | several | - | - | - Closed in the default model.
MAR08837 | phosphatidylinositol-4,5-bisphosphate [cytosol] -> phosphatidylinositol-4,5-bisphosphate [nucleus] | several | - | - | - Closed in the default model.
MAR08838 | 1-phosphatidyl-1D-myo-inositol-4-phosphate [cytosol] -> 1-phosphatidyl-1D-myo-inositol-4-phosphate [nucleus] | several | - | - | - Closed in the default model.
MAR08839 | 1D-myo-inositol-1,3,4,5,6-pentakisphosphate [cytosol] -> 1D-myo-inositol-1,3,4,5,6-pentakisphosphate [nucleus] | several | - | - | - Closed in the default model.
MAR08840 | 1D-myo-inositol-1,3,4,6-tetrakisphosphate [cytosol] -> 1D-myo-inositol-1,3,4,6-tetrakisphosphate [nucleus] | several | - | - | - Closed in the default model.
MAR08841 | 1D-myo-inositol-1,4-bisphosphate [cytosol] -> 1D-myo-inositol-1,4-bisphosphate [nucleus] | several | - | - | - Closed in the default model.
MAR08842 | inositol-1-phosphate [cytosol] -> inositol-1-phosphate [nucleus] | several | - | - | - Closed in the default model.
MAR08843 | myo-inositol-hexakisphosphate [cytosol] -> myo-inositol-hexakisphosphate [nucleus] | several | - | - | - Closed in the default model.
MAR08844 | 1D-myo-inositol-bisdiphosphate-tetrakisphosphate [cytosol] -> 1D-myo-inositol-bisdiphosphate-tetrakisphosphate [nucleus] | several | - | - | - Closed in the default model.
MAR08845 | triphosphate [cytosol] <-> triphosphate [nucleus] | several | - | - | -
MAR08909 | IDP [cytosol] -> IDP [nucleus] | several | - | - | - Closed in the default model.
MAR09673 | tetrahydrobiopterin [nucleus] <-> tetrahydrobiopterin [cytosol] | several | - | - | -
Transport of 5,6,7,8-Tetrahydrobiopterin | tetrahydrobiopterin [cytosol] <-> tetrahydrobiopterin [extracellular] | several | - | - | 24870542
MAR09674 | 1,2-diacylglycerol-LD-TAG pool [nucleus] -> 1,2-diacylglycerol-LD-TAG pool [cytosol] | several | - | - | - Closed in the default model.
Diacylglycerol Transport | 1,2-diacylglycerol-LD-TAG pool [extracellular] <-> 1,2-diacylglycerol-LD-TAG pool [cytosol] | several | 2.7.1.107 | - | -
MAR00791 | D-galactosyl-N-acylsphingosine [cytosol] <-> D-galactosyl-N-acylsphingosine [lysosome] | several | - | - | -
MAR00796 | SM pool [cytosol] <-> SM pool [lysosome] | several | - | - | -
MAR05249 | SM pool [lysosome] -> SM pool [endoplasmic reticulum] | several | - | - | - Closed in the default model.
MAR00798 | sphingosine [cytosol] <-> sphingosine [lysosome] | several | - | - | -
MAR00802 | globotriaosylceramide [cytosol] <-> globotriaosylceramide [lysosome] | several | - | - | -
MAR00831 | GM1 [cytosol] -> GM1 [lysosome] | several | - | - | - Closed in the default model.
MAR00913 | psychosine [cytosol] -> psychosine [lysosome] | several | - | - | - Closed in the default model.
MAR00929 | PAPS [cytosol] -> PAPS [lysosome] | several | - | - | - Closed in the default model.
MAR02087 | 4-hydroxy-17beta-estradiol [cytosol] -> 4-hydroxy-17beta-estradiol [lysosome] | several | - | - | - Closed in the default model.
MAR02090 | 17beta-estradiol-3,4-semiquinone [cytosol] -> 17beta-estradiol-3,4-semiquinone [lysosome] | several | - | - | - Closed in the default model.
MAR02101 | 17beta-estradiol-2,3-semiquinone [cytosol] <-> 17beta-estradiol-2,3-semiquinone [lysosome] | several | - | - | -
MAR03987 | chitobiose [extracellular] -> chitobiose [lysosome] | several | - | - | 17267599 Closed in the default model.
MAR04887 | H2O [cytosol] -> H2O [lysosome] | several | - | - | 3888072, 4684694
MAR04907 | ADP [lysosome] + ATP [cytosol] -> ADP [cytosol] + ATP [lysosome] | several | - | NME1-NME2 or NME3 or NME4 or NME5 or NME7 or AK9 or NME6 or NME1 or NME2 | 1459, 18406340, 8132483, 14598172
MAR04962 | N-acetylglucosamine [lysosome] -> N-acetylglucosamine [cytosol] | several | - | - | 3988731, 6706970, 7050120
MAR04960 | N-acetylglucosamine [cytosol] -> N-acetylglucosamine [endoplasmic reticulum] | several | - | - | 3988731, 6706970, 7050120 Closed in the default model.
MAR05047 | Pi [lysosome] -> Pi [cytosol] | several | - | SLC25A19 | 8691743
MAR05048 | arginine [lysosome] -> arginine [cytosol] | several | - | SLC36A1 | 17466261, 7718542, 10049700, 10072483, 10391915, 10574970, 11004451, 11311135, 11389679, 11557028, 11564694, 11742812, 11827462, 12117417, 12824232, 14574404, 14770310, 7690540, 9751058, 9759917, 12883891, 16288981, 1904693, 4424190, 6432599, 9868191, 15465786, 16082501
MAR05049 | asparagine [lysosome] -> asparagine [cytosol] | several | - | SLC36A1 | 11452978
MAR05050 | aspartate [lysosome] -> aspartate [cytosol] | several | - | SLC36A1 | -
MAR05051 | cysteine [lysosome] -> cysteine [cytosol] | several | - | SLC36A1 | 911815
MAR05052 | glutamine [lysosome] -> glutamine [cytosol] | several | - | SLC36A1 | 11311135, 11742806, 15280038, 16785209, 9829974
MAR05053 | glycine [lysosome] -> glycine [cytosol] | several | - | SLC36A1 | 16171773, 911815 Closed in the default model.
MAR05054 | histidine [lysosome] -> histidine [cytosol] | several | - | SLC36A1 | 14770310, 11004451, 15465786, 16082501, 17466261, 7718542, 10049700, 10072483, 10391915, 10574970, 11311135, 11389679, 11557028, 11564694, 11742812, 11827462, 12117417, 12824232, 14574404, 7690540, 9751058, 9759917, 12883891, 16288981, 1904693, 4424190, 6432599, 9868191 Closed in the default model.
MAR05055 | leucine [lysosome] -> leucine [cytosol] | several | - | SLC36A1 | 911815, 12930836, 16288981
MAR05056 | lysine [lysosome] -> lysine [cytosol] | several | - | SLC36A1 | 17466261, 7718542, 10049700, 10072483, 10391915, 10574970, 11004451, 11311135, 11389679, 11557028, 11564694, 11742812, 11827462, 12117417, 12824232, 14574404, 14770310, 7690540, 9751058, 9759917, 12883891, 16288981, 1904693, 4424190, 6432599, 9868191, 15465786, 16082501
MAR05057 | methionine [lysosome] -> methionine [cytosol] | several | - | SLC36A1 | 12930836, 16288981, 911815, 10049700, 10574970, 11389679, 11557028, 11564694, 12824232, 14574404
MAR05058 | phenylalanine [lysosome] -> phenylalanine [cytosol] | several | - | SLC36A1 | 10049700, 10574970, 11389679, 11557028, 11564694, 12824232, 14574404
MAR05059 | proline [lysosome] -> proline [cytosol] | several | - | SLC36A1 | 11004451, 911815 Closed in the default model.
MAR05060 | serine [lysosome] -> serine [cytosol] | several | - | SLC36A1 | 11004451, 911815
MAR05061 | tryptophan [lysosome] -> tryptophan [cytosol] | several | - | SLC36A1 | -
MAR05062 | tyrosine [lysosome] -> tyrosine [cytosol] | several | - | OCA2 or SLC36A1 | 12930836, 16288981, 911815, 10049700, 10574970, 11389679, 11557028, 11564694, 12824232, 14574404
MAR05063 | valine [lysosome] -> valine [cytosol] | several | - | SLC36A1 | -
MAR05064 | alanine [lysosome] -> alanine [cytosol] | several | - | SLC36A1 | 4684694, 911815 Closed in the default model.
MAR05065 | isoleucine [lysosome] -> isoleucine [cytosol] | several | - | SLC36A1 | 11004451, 11078698, 11311135, 11742806, 16785209, 911815
MAR05066 | threonine [lysosome] -> threonine [cytosol] | several | - | SLC36A1 | 911815
MAR05067 | glutamate [lysosome] -> glutamate [cytosol] | several | - | SLC36A1 | -
MAR05226 | GM2A [cytosol] -> GM2A [lysosome] | several | - | - | - Closed in the default model.
MAR05228 | apocytochrome-C [cytosol] -> apocytochrome-C [lysosome] | several | - | - | - Closed in the default model.
MAR05230 | LPL [cytosol] -> LPL [lysosome] | several | - | - | - Closed in the default model.
MAR07199 | [protein]-L-serine [cytosol] -> [protein]-L-serine [lysosome] | several | - | - | - Closed in the default model.
MAR07198 | [protein]-L-serine [lysosome] <-> [protein]-L-serine [endoplasmic reticulum] | several | - | - | -
MAR07432 | [protein]-L-serine [Golgi apparatus] <-> [protein]-L-serine [lysosome] | several | - | - | -
MAR07252 | D-xylose [lysosome] -> D-xylose [cytosol] | several | - | - | -
MAR08867 | D-xylose [cytosol] <-> D-xylose [extracellular] | several | - | SLC2A3 | -
MAR07283 | [protein]-L-asparagine [cytosol] <-> [protein]-L-asparagine [lysosome] | several | - | - | -
MAR07284 | [protein]-L-asparagine [lysosome] <-> [protein]-L-asparagine [endoplasmic reticulum] | several | - | - | -
MAR07430 | mannose [lysosome] -> mannose [cytosol] | several | - | - | -
MAR04973 | mannose [cytosol] <-> mannose [extracellular] | several | - | SLC2A3 or SLC2A1 or SLC2A2 | 12750891
MAR04975 | mannose [extracellular] + Na+ [extracellular] -> mannose [cytosol] + Na+ [cytosol] | several | - | SLC5A9 | - Closed in the default model.
MAR07470 | UDP-N-acetyl-D-galactosamine [cytosol] <-> UDP-N-acetyl-D-galactosamine [lysosome] | several | - | - | -
MAR07711 | AMP [cytosol] -> AMP [lysosome] | several | - | - | - Closed in the default model.
MAR07720 | CMP [cytosol] -> CMP [lysosome] | several | - | - | - Closed in the default model.
MAR07724 | dTMP [cytosol] -> dTMP [lysosome] | several | - | - | - Closed in the default model.
MAR07730 | CoA [cytosol] -> CoA [lysosome] | several | - | - | - Closed in the default model.
MAR07732 | dephospho-CoA [cytosol] -> dephospho-CoA [lysosome] | several | - | - | - Closed in the default model.
MAR07762 | H2O2 [cytosol] <-> H2O2 [lysosome] | several | - | - | -
MAR07799 | ATP [cytosol] + 3 H+ [cytosol] + H2O [cytosol] -> ADP [cytosol] + 4 H+ [lysosome] + Pi [cytosol] | several | - | ATP6V0A1 or ATP6V1H or ATP6AP1 or ATP6V0A4 or TCIRG1 or ATP6V0B or ATP6V0D2 or ATP6V0D1 or ATP6V0A2 or ATP6V0C | - Closed in the default model.
MAR07907 | de-Fuc form of PA6 [extracellular] -> de-Fuc form of PA6 [lysosome] | several | - | - | - Closed in the default model.
MAR07927 | 10-formyl-THF [cytosol] -> 10-formyl-THF [lysosome] | several | - | - | - Closed in the default model.
MAR08118 | pentaglutamyl-folate(DHF) [cytosol] -> pentaglutamyl-folate(DHF) [lysosome] | several | - | - | - Closed in the default model.
MAR08131 | dihydrofolate [cytosol] -> dihydrofolate [lysosome] | several | - | - | - Closed in the default model.
MAR08196 | beta-GalNAc-globoside [cytosol] -> beta-GalNAc-globoside [lysosome] | several | - | - | - Closed in the default model.
MAR08200 | alpha-GalNAc-globoside [cytosol] -> alpha-GalNAc-globoside [lysosome] | several | - | - | - Closed in the default model.
MAR08203 | globoside [cytosol] -> globoside [lysosome] | several | - | - | - Closed in the default model.
MAR08208 | sulfatide galactocerebroside [cytosol] <-> sulfatide galactocerebroside [lysosome] | several | - | - | -
MAR08216 | digalactosylceramide [cytosol] <-> digalactosylceramide [lysosome] | several | - | - | -
MAR08370 | N-acetylgalactosamine [lysosome] -> N-acetylgalactosamine [cytosol] | several | - | - | -
MAR08193 | N-acetylgalactosamine [cytosol] -> N-acetylgalactosamine [Golgi apparatus] | several | - | - | - Closed in the default model.
N-Acetylgalactosamine Export | N-acetylgalactosamine [cytosol] -> N-acetylgalactosamine [extracellular] | several | - | - | 25901891
MAR08588 | maltose [cytosol] -> maltose [lysosome] | several | - | - | - Closed in the default model.
MAR08590 | maltotriose [cytosol] -> maltotriose [lysosome] | several | - | - | - Closed in the default model.
MAR08753 | methanol [cytosol] -> methanol [lysosome] | several | - | - | - Closed in the default model.
MAR08765 | galactose [lysosome] -> galactose [cytosol] | several | - | - | -
MAR04858 | galactose [cytosol] <-> galactose [extracellular] | several | - | SLC2A3 or SLC2A1 or SLC2A8 or SLC2A2 or SLC2A10 | 11780753, 11882499, 12750891, 16669350, 1701966, 3399500
MAR08876 | galactose [extracellular] + Na+ [extracellular] -> galactose [cytosol] + Na+ [cytosol] | several | - | SLC5A9 | - Closed in the default model.
MAR08877 | galactose [extracellular] + 2 Na+ [extracellular] -> galactose [cytosol] + 2 Na+ [cytosol] | several | - | SLC5A1 | - Closed in the default model.
Transport of D-Galactose from Extracellular Space to Cytosol of Mucosal Cells in Small Intestine | ATP [cytosol] + galactose [extracellular] + H2O [cytosol] + 2 Na+ [extracellular] -> ADP [cytosol] + galactose [cytosol] + H+ [cytosol] + 2 Na+ [cytosol] + Pi [cytosol] | several | - | SLC5A1 | 20522896, 14642859 Closed in the default model.
D-Galactose Transport via Proton Symport | galactose [extracellular] + 2 H+ [extracellular] -> galactose [cytosol] + 2 H+ [cytosol] | several | 2.4.1.92 | SLC5A1 | 11024018, 11034615, 12748858, 2490366, 8063771 Closed in the default model.
MAR08858 | UDP [cytosol] <-> UDP [lysosome] | several | - | - | -
MAR08875 | 6-deoxy-L-galactose [lysosome] -> 6-deoxy-L-galactose [cytosol] | several | - | - | -
MAR08885 | glucose [lysosome] -> glucose [cytosol] | several | - | - | -
MAR05029 | glucose [cytosol] -> glucose [extracellular] | several | - | SLC2A3 or SLC2A9 or SLC2A1 or SLC2A11 or SLC2A8 or SLC5A2 or SLC2A5 or SLC2A12 or SLC2A6 or SLC2A2 or SLC2A14 or SLC2A4 or SLC2A7 or SLC2A10 | 11780753, 11780754, 11882499, 16314530, 16669350, 9770484 Closed in the default model.
MAR05450 | glucose [extracellular] + Na+ [extracellular] -> glucose [cytosol] + Na+ [cytosol] | several | - | SLC5A9 or SLC5A2 or SLC5A12 or SLC5A10 or SLC5A11 | 12748858 Closed in the default model.
MAR07675 | glucose [cytosol] <-> glucose [Golgi apparatus] | several | - | SLC2A1 | -
MAR05027 | glucose [cytosol] <-> glucose [endoplasmic reticulum] | several | - | SLC2A1 | 11780753, 11780754, 11882499, 16314530, 16669350, 9770484
Glucose Transport via Membrane Vesicle | glucose [endoplasmic reticulum] -> glucose [extracellular] | several | 3.2.1.31 | - | 11882499 Closed in the default model.
MAR08884 | glucose [extracellular] + 2 Na+ [extracellular] -> glucose [cytosol] + 2 Na+ [cytosol] | several | - | SLC5A1 | - Closed in the default model.
Transport of D-Glucose  via Proton Symport | glucose [extracellular] + 2 H+ [extracellular] <-> glucose [cytosol] + 2 H+ [cytosol] | several | 3.2.1.50 | SLC5A1 | 11024018, 11034615, 12748858, 2490366, 8063771
Transport of D-Glucose from Extracellular Space to Cytosol of Mucosal Cells in Small Intestine | ATP [cytosol] + glucose [extracellular] + H2O [cytosol] + 2 Na+ [extracellular] -> ADP [cytosol] + glucose [cytosol] + H+ [cytosol] + 2 Na+ [cytosol] + Pi [cytosol] | several | - | SLC5A1 | 20522896, 14642859 Closed in the default model.
MAR08908 | H+ [cytosol] + L-iduronic acid [cytosol] <-> H+ [lysosome] + L-iduronic acid [lysosome] | several | - | SLC17A5 | -
MAR09672 | fatty acid pool [lysosome] -> fatty acid pool [cytosol] | several | - | - | -
MAR08720 | fatty acid pool [cytosol] -> fatty acid pool [extracellular] | several | - | - | - Closed in the default model.
fatty acid pool transport (Cytosol to Peroxisome) | fatty acid pool [cytosol] <-> fatty acid pool [peroxisome] | several | - | - | -
MAR00612 | CDP-diacylglycerol-LD-PI pool [lysosome] -> CDP-diacylglycerol-LD-PI pool [endoplasmic reticulum] | several | - | - | -
MAR04961 | N-acetylglucosamine [lysosome] -> N-acetylglucosamine [endoplasmic reticulum] | several | - | - | 3988731, 6706970, 7050120 Closed in the default model.
MAR05250 | PI pool [lysosome] -> PI pool [endoplasmic reticulum] | several | - | - | -
MAR00467 | PI pool [cytosol] <-> PI pool [endoplasmic reticulum] | several | - | - | -
MAR05251 | PC-LD pool [lysosome] -> PC-LD pool [endoplasmic reticulum] | several | - | - | -
MAR00461 | PC-LD pool [cytosol] <-> PC-LD pool [endoplasmic reticulum] | several | - | PCTP | -
MAR05252 | PE-LD pool [lysosome] -> PE-LD pool [endoplasmic reticulum] | several | - | - | -
Transport of Lysophosphatidylethanolamine | 2 PE-LD pool [cytosol] <-> 2 PE-LD pool [endoplasmic reticulum] | several | - | FABP1 | 9555061, 18511927, 9054409, 9082452, 19019918
MAR05253 | PS-LD pool [lysosome] -> PS-LD pool [endoplasmic reticulum] | several | - | - | -
MAR00466 | PS-LD pool [cytosol] <-> PS-LD pool [endoplasmic reticulum] | several | - | - | -
MAR05255 | 2-lysolecithin pool [lysosome] -> 2-lysolecithin pool [endoplasmic reticulum] | several | - | - | -
MAR00462 | 2-lysolecithin pool [cytosol] <-> 2-lysolecithin pool [endoplasmic reticulum] | several | - | - | -
MAR09738 | (10Z)-heptadecenoic acid [lysosome] -> (10Z)-heptadecenoic acid [cytosol] | several | - | - | - Closed in the default model.
MAR09739 | (11Z,14Z)-eicosadienoic acid [lysosome] -> (11Z,14Z)-eicosadienoic acid [cytosol] | several | - | - | - Closed in the default model.
MAR09740 | (11Z,14Z,17Z)-eicosatrienoic acid [lysosome] -> (11Z,14Z,17Z)-eicosatrienoic acid [cytosol] | several | - | - | - Closed in the default model.
MAR09741 | (13Z)-eicosenoic acid [lysosome] -> (13Z)-eicosenoic acid [cytosol] | several | - | - | - Closed in the default model.
MAR09742 | (13Z)-octadecenoic acid [lysosome] -> (13Z)-octadecenoic acid [cytosol] | several | - | - | - Closed in the default model.
MAR09743 | (13Z,16Z)-docosadienoic acid [lysosome] -> (13Z,16Z)-docosadienoic acid [cytosol] | several | - | - | - Closed in the default model.
MAR09744 | (4Z,7Z,10Z,13Z,16Z)-DPA [lysosome] -> (4Z,7Z,10Z,13Z,16Z)-DPA [cytosol] | several | - | - | - Closed in the default model.
MAR09745 | (6Z,9Z)-octadecadienoic acid [lysosome] -> (6Z,9Z)-octadecadienoic acid [cytosol] | several | - | - | - Closed in the default model.
MAR09746 | (6Z,9Z,12Z,15Z,18Z)-TPA [lysosome] -> (6Z,9Z,12Z,15Z,18Z)-TPA [cytosol] | several | - | - | - Closed in the default model.
MAR09747 | (6Z,9Z,12Z,15Z,18Z,21Z)-THA [lysosome] -> (6Z,9Z,12Z,15Z,18Z,21Z)-THA [cytosol] | several | - | - | - Closed in the default model.
MAR09748 | (7Z)-octadecenoic acid [lysosome] -> (7Z)-octadecenoic acid [cytosol] | several | - | - | - Closed in the default model.
MAR09749 | (7Z)-tetradecenoic acid [lysosome] -> (7Z)-tetradecenoic acid [cytosol] | several | - | - | - Closed in the default model.
MAR09750 | (9E)-tetradecenoic acid [lysosome] -> (9E)-tetradecenoic acid [cytosol] | several | - | - | - Closed in the default model.
MAR09751 | (9Z,12Z,15Z,18Z)-TTA [lysosome] -> (9Z,12Z,15Z,18Z)-TTA [cytosol] | several | - | - | - Closed in the default model.
MAR09752 | (9Z,12Z,15Z,18Z,21Z)-TPA [lysosome] -> (9Z,12Z,15Z,18Z,21Z)-TPA [cytosol] | several | - | - | - Closed in the default model.
MAR09753 | 10,13,16,19-docosatetraenoic acid [lysosome] -> 10,13,16,19-docosatetraenoic acid [cytosol] | several | - | - | - Closed in the default model.
MAR09754 | 10,13,16-docosatriynoic acid [lysosome] -> 10,13,16-docosatriynoic acid [cytosol] | several | - | - | - Closed in the default model.
MAR09755 | 12,15,18,21-tetracosatetraenoic acid [lysosome] -> 12,15,18,21-tetracosatetraenoic acid [cytosol] | several | - | - | - Closed in the default model.
MAR09756 | 13,16,19-docosatrienoic acid [lysosome] -> 13,16,19-docosatrienoic acid [cytosol] | several | - | - | - Closed in the default model.
MAR09757 | 7-palmitoleic acid [lysosome] -> 7-palmitoleic acid [cytosol] | several | - | - | - Closed in the default model.
MAR09758 | 8,11-eicosadienoic acid [lysosome] -> 8,11-eicosadienoic acid [cytosol] | several | - | - | - Closed in the default model.
MAR09759 | 9-eicosenoic acid [lysosome] -> 9-eicosenoic acid [cytosol] | several | - | - | - Closed in the default model.
MAR09760 | 9-heptadecylenic acid [lysosome] -> 9-heptadecylenic acid [cytosol] | several | - | - | - Closed in the default model.
MAR09761 | adrenic acid [lysosome] -> adrenic acid [cytosol] | several | - | - | - Closed in the default model.
MAR09762 | arachidonate [lysosome] -> arachidonate [cytosol] | several | - | - | - Closed in the default model.
MAR09763 | behenic acid [lysosome] -> behenic acid [cytosol] | several | - | - | - Closed in the default model.
MAR09764 | cerotic acid [lysosome] -> cerotic acid [cytosol] | several | - | - | - Closed in the default model.
MAR09765 | cis-cetoleic acid [lysosome] -> cis-cetoleic acid [cytosol] | several | - | - | - Closed in the default model.
MAR09766 | cis-erucic acid [lysosome] -> cis-erucic acid [cytosol] | several | - | - | - Closed in the default model.
MAR09767 | cis-gondoic acid [lysosome] -> cis-gondoic acid [cytosol] | several | - | - | - Closed in the default model.
MAR09768 | cis-vaccenic acid [lysosome] -> cis-vaccenic acid [cytosol] | several | - | - | - Closed in the default model.
MAR09769 | DHA [lysosome] -> DHA [cytosol] | several | - | - | - Closed in the default model.
MAR09770 | dihomo-gamma-linolenate [lysosome] -> dihomo-gamma-linolenate [cytosol] | several | - | - | - Closed in the default model.
MAR09771 | DPA [lysosome] -> DPA [cytosol] | several | - | - | - Closed in the default model.
MAR09772 | eicosanoate [lysosome] -> eicosanoate [cytosol] | several | - | - | - Closed in the default model.
MAR09773 | elaidate [lysosome] -> elaidate [cytosol] | several | - | - | - Closed in the default model.
MAR09774 | EPA [lysosome] -> EPA [cytosol] | several | - | - | - Closed in the default model.
MAR09775 | gamma-linolenate [lysosome] -> gamma-linolenate [cytosol] | several | - | - | - Closed in the default model.
MAR09776 | henicosanoic acid [lysosome] -> henicosanoic acid [cytosol] | several | - | - | - Closed in the default model.
MAR09777 | lauric acid [lysosome] -> lauric acid [cytosol] | several | - | - | - Closed in the default model.
MAR09778 | lignocerate [lysosome] -> lignocerate [cytosol] | several | - | - | - Closed in the default model.
MAR09779 | linoleate [lysosome] -> linoleate [cytosol] | several | - | - | - Closed in the default model.
MAR09780 | linolenate [lysosome] -> linolenate [cytosol] | several | - | - | - Closed in the default model.
MAR09781 | margaric acid [lysosome] -> margaric acid [cytosol] | several | - | - | - Closed in the default model.
MAR09782 | mead acid [lysosome] -> mead acid [cytosol] | several | - | - | - Closed in the default model.
MAR09783 | myristic acid [lysosome] -> myristic acid [cytosol] | several | - | - | - Closed in the default model.
MAR09784 | nervonic acid [lysosome] -> nervonic acid [cytosol] | several | - | - | - Closed in the default model.
MAR00339 | ATP [cytosol] + H2O [cytosol] + nervonic acid [cytosol] -> ADP [cytosol] + H+ [cytosol] + nervonic acid [extracellular] + Pi [cytosol] | several | - | ABCA1 | - Closed in the default model.
MAR00336 | nervonic acid [extracellular] -> nervonic acid [cytosol] | several | - | SLC27A6 or FABP3 or SLC27A1 or CD36 or SLC27A3 or FABP2 or FABP1 or FABP7 or FABP5 or SLC27A4 or FABP6 or FABP4 or FABP12 or FABP9 | -
MAR08947 | Na+ [extracellular] + nervonic acid [extracellular] -> Na+ [cytosol] + nervonic acid [cytosol] | several | 6.2.1.- | SLC27A6 or SLC27A1 or SLC27A3 or SLC27A4 | - Closed in the default model.
Transport of 15-Tetracosenoate, Diffusion | ATP [cytosol] + H2O [cytosol] + nervonic acid [extracellular] -> ADP [cytosol] + H+ [cytosol] + nervonic acid [cytosol] + Pi [cytosol] | several | - | SLC27A5 or SLC27A6 or SLC27A1 or SLC27A2 or SLC27A3 or SLC27A4 | 16868315, 17901542, 16357361, 17495600 Closed in the default model.
MAR09785 | nonadecylic acid [lysosome] -> nonadecylic acid [cytosol] | several | - | - | - Closed in the default model.
MAR00281 | ATP [cytosol] + H2O [cytosol] + nonadecylic acid [cytosol] -> ADP [cytosol] + H+ [cytosol] + nonadecylic acid [extracellular] + Pi [cytosol] | several | - | ABCA1 | - Closed in the default model.
MAR00278 | nonadecylic acid [extracellular] -> nonadecylic acid [cytosol] | several | - | SLC27A6 or FABP3 or SLC27A1 or CD36 or SLC27A3 or FABP2 or FABP1 or FABP7 or FABP5 or SLC27A4 or FABP6 or FABP4 or FABP12 or FABP9 | -
MAR09786 | oleate [lysosome] -> oleate [cytosol] | several | - | - | - Closed in the default model.
MAR00265 | ATP [cytosol] + H2O [cytosol] + oleate [cytosol] -> ADP [cytosol] + H+ [cytosol] + oleate [extracellular] + Pi [cytosol] | several | - | ABCA1 | 16858612
MAR00262 | oleate [extracellular] -> oleate [cytosol] | several | - | SLC27A6 or FABP3 or SLC27A1 or CD36 or SLC27A3 or FABP2 or FABP1 or FABP7 or FABP5 or SLC27A4 or FABP6 or FABP4 or FABP12 or FABP9 | 12883891, 12856180, 11023036, 1554704, 18021224, 4553030, 793184, 8725559, 8781017, 12739169 Closed in the default model.
MAR08940 | Na+ [extracellular] + oleate [extracellular] -> Na+ [cytosol] + oleate [cytosol] | several | 6.2.1.- | SLC27A6 or SLC27A1 or SLC27A3 or SLC27A4 | - Closed in the default model.
Uptake of Octadecenoate | ATP [cytosol] + CoA [cytosol] + oleate [extracellular] -> AMP [cytosol] + oleoyl-CoA [cytosol] + PPi [cytosol] | several | - | SLC27A4 | 10518211, 20086080, 12856180, 26635907 Closed in the default model.
Fatty Acid Intracellular Transport | oleoyl-CoA [cytosol] <-> oleoyl-CoA [peroxisome] | several | - | - | -
Postulated Transport Reaction | oleoyl-CoA [cytosol] <-> oleoyl-CoA [mitochondria] | several | 2.3.1.86 | - | -
MAR09787 | omega-3-arachidonic acid [lysosome] -> omega-3-arachidonic acid [cytosol] | several | - | - | - Closed in the default model.
MAR00359 | ATP [cytosol] + H2O [cytosol] + omega-3-arachidonic acid [cytosol] -> ADP [cytosol] + H+ [cytosol] + omega-3-arachidonic acid [extracellular] + Pi [cytosol] | several | - | ABCA1 | - Closed in the default model.
MAR00356 | omega-3-arachidonic acid [extracellular] -> omega-3-arachidonic acid [cytosol] | several | - | SLC27A6 or FABP3 or SLC27A1 or CD36 or SLC27A3 or FABP2 or FABP1 or FABP7 or FABP5 or SLC27A4 or FABP6 or FABP4 or FABP12 or FABP9 | -
MAR09788 | palmitate [lysosome] -> palmitate [cytosol] | several | - | - | - Closed in the default model.
MAR09789 | palmitolate [lysosome] -> palmitolate [cytosol] | several | - | - | - Closed in the default model.
MAR09790 | pentadecylic acid [lysosome] -> pentadecylic acid [cytosol] | several | - | - | - Closed in the default model.
MAR00215 | ATP [cytosol] + H2O [cytosol] + pentadecylic acid [cytosol] -> ADP [cytosol] + H+ [cytosol] + pentadecylic acid [extracellular] + Pi [cytosol] | several | - | ABCA1 | - Closed in the default model.
MAR00212 | pentadecylic acid [extracellular] -> pentadecylic acid [cytosol] | several | - | SLC27A6 or FABP3 or SLC27A1 or CD36 or SLC27A3 or FABP2 or FABP1 or FABP7 or FABP5 or SLC27A4 or FABP6 or FABP4 or FABP12 or FABP9 | -
MAR09791 | physeteric acid [lysosome] -> physeteric acid [cytosol] | several | - | - | - Closed in the default model.
MAR00211 | ATP [cytosol] + H2O [cytosol] + physeteric acid [cytosol] -> ADP [cytosol] + H+ [cytosol] + physeteric acid [extracellular] + Pi [cytosol] | several | - | ABCA1 | -
MAR00208 | physeteric acid [extracellular] -> physeteric acid [cytosol] | several | - | SLC27A6 or FABP3 or SLC27A1 or CD36 or SLC27A3 or FABP2 or FABP1 or FABP7 or FABP5 or SLC27A4 or FABP6 or FABP4 or FABP12 or FABP9 | - Closed in the default model.
MAR09792 | stearate [lysosome] -> stearate [cytosol] | several | - | - | - Closed in the default model.
MAR00253 | ATP [cytosol] + H2O [cytosol] + stearate [cytosol] -> ADP [cytosol] + H+ [cytosol] + Pi [cytosol] + stearate [extracellular] | several | - | ABCA1 | 16858612
MAR00248 | stearate [extracellular] -> stearate [cytosol] | several | - | SLC27A6 or FABP3 or SLC27A1 or CD36 or SLC27A3 or FABP2 or FABP1 or FABP7 or FABP5 or SLC27A4 or FABP6 or FABP4 or FABP12 or FABP9 | 12883891, 12856180, 11023036, 1554704, 18021224, 4553030, 793184, 8725559, 8781017, 12739169 Closed in the default model.
MAR08941 | Na+ [extracellular] + stearate [extracellular] -> Na+ [cytosol] + stearate [cytosol] | several | 6.2.1.- | SLC27A6 or SLC27A1 or SLC27A3 or SLC27A4 | - Closed in the default model.
Uptake of Octadecanoate (N-C18:0) | ATP [cytosol] + CoA [cytosol] + stearate [extracellular] -> AMP [cytosol] + PPi [cytosol] + stearoyl-CoA [cytosol] | several | - | - | 10518211, 20086080, 12856180, 26635907 Closed in the default model.
Fatty Acid Intracellular Transport | stearoyl-CoA [cytosol] -> stearoyl-CoA [peroxisome] | several | 2.4.99.7 | - | - Closed in the default model.
Transport of Stearoyl Coenzyme A from Cytosol to Peroxisomes | ATP [cytosol] + H2O [cytosol] + stearoyl-CoA [cytosol] -> ADP [cytosol] + H+ [cytosol] + Pi [cytosol] + stearoyl-CoA [peroxisome] | several | - | ABCD1 | - Closed in the default model.
MAR09793 | stearidonic acid [lysosome] -> stearidonic acid [cytosol] | several | - | SLC27A5 | - Closed in the default model.
MAR00355 | ATP [cytosol] + H2O [cytosol] + stearidonic acid [cytosol] -> ADP [cytosol] + H+ [cytosol] + Pi [cytosol] + stearidonic acid [extracellular] | several | - | ABCA1 | - Closed in the default model.
MAR00352 | stearidonic acid [extracellular] -> stearidonic acid [cytosol] | several | - | SLC27A6 or FABP3 or SLC27A1 or CD36 or SLC27A3 or FABP2 or FABP1 or FABP7 or FABP5 or SLC27A4 or FABP6 or FABP4 or FABP12 or FABP9 | -
MAR09794 | tricosanoic acid [lysosome] -> tricosanoic acid [cytosol] | several | - | - | - Closed in the default model.
MAR00329 | ATP [cytosol] + H2O [cytosol] + tricosanoic acid [cytosol] -> ADP [cytosol] + H+ [cytosol] + Pi [cytosol] + tricosanoic acid [extracellular] | several | - | ABCA1 | -
MAR00326 | tricosanoic acid [extracellular] -> tricosanoic acid [cytosol] | several | - | SLC27A6 or FABP3 or SLC27A1 or CD36 or SLC27A3 or FABP2 or FABP1 or FABP7 or FABP5 or SLC27A4 or FABP6 or FABP4 or FABP12 or FABP9 | - Closed in the default model.
MAR09795 | tridecylic acid [lysosome] -> tridecylic acid [cytosol] | several | - | - | - Closed in the default model.
MAR00194 | ATP [cytosol] + H2O [cytosol] + tridecylic acid [cytosol] -> ADP [cytosol] + H+ [cytosol] + Pi [cytosol] + tridecylic acid [extracellular] | several | - | ABCA1 | - Closed in the default model.
MAR00191 | tridecylic acid [extracellular] -> tridecylic acid [cytosol] | several | - | SLC27A6 or FABP3 or SLC27A1 or CD36 or SLC27A3 or FABP2 or FABP1 or FABP7 or FABP5 or SLC27A4 or FABP6 or FABP4 or FABP12 or FABP9 | -
MAR09796 | ximenic acid [lysosome] -> ximenic acid [cytosol] | several | - | - | - Closed in the default model.
MAR00347 | ATP [cytosol] + H2O [cytosol] + ximenic acid [cytosol] -> ADP [cytosol] + H+ [cytosol] + Pi [cytosol] + ximenic acid [extracellular] | several | - | ABCA1 | - Closed in the default model.
MAR00344 | ximenic acid [extracellular] -> ximenic acid [cytosol] | several | - | SLC27A6 or FABP3 or SLC27A1 or CD36 or SLC27A3 or FABP2 or FABP1 or FABP7 or FABP5 or SLC27A4 or FABP6 or FABP4 or FABP12 or FABP9 | -
MAR00731 | ceramide pool [cytosol] -> ceramide pool [Golgi apparatus] | several | - | CERT1 | -
MAR00732 | CoA [cytosol] <-> CoA [Golgi apparatus] | several | - | - | -
MAR00918 | UDP-galactose [cytosol] + UMP [Golgi apparatus] <-> UDP-galactose [Golgi apparatus] + UMP [cytosol] | several | - | SLC35A3 or SLC35D2 or SLC35B4 or SLC35D2-HSD17B3 | -
MAR07715 | UMP [cytosol] -> UMP [lysosome] | several | - | - | - Closed in the default model.
MAR07204 | UDP-glucuronate [cytosol] + UMP [Golgi apparatus] <-> UDP-glucuronate [Golgi apparatus] + UMP [cytosol] | several | - | - | -
MAR07433 | UDP-N-acetyl-D-galactosamine [cytosol] + UMP [Golgi apparatus] <-> UDP-N-acetyl-D-galactosamine [Golgi apparatus] + UMP [cytosol] | several | - | SLC35A2 | -